Organism: Alistipes putredinis DSM 17216
Category: Metabolite Pathway / Metabolic
Propagated by homology from SMP0000974

Summary
The biosynthesis of isoprenoids starts with a D-glyceraldehyde 3-phosphate interacting with a hydrogen ion through a 1-deoxyxylulose-5-phosphate synthase resulting in a carbon dioxide and 1-Deoxy-D-xylulose. The latter compound then interacts with a hydrogen ion through a NADPH driven 1-deoxy-D-xylulose 5-phosphate reductoisomerase resulting in a NADP and a 2-C-methyl-D-erythritol 4-phosphate. The latter compound then interacts with a cytidine triphosphate and a hydrogen ion through a 4-diphosphocytidyl-2C-methyl-D-erythritol synthase resulting in a pyrophosphate and a 4-(cytidine 5'-diphospho)-2-C-methyl-D-erythritol. The latter compound is then phosphorylated through an ATP driven 4-diphosphocytidyl-2-C-methylerythritol kinase resulting in a release of an ADP, a hydrogen ion and a 2-phospho-4-(cytidine 5'-diphospho)-2-C-methyl-D-erythritol. The latter compound then interacts with a 2C-methyl-D-erythritol 2,4-cyclodiphosphate synthase resulting in the release of a 2-C-methyl-D-erythritol-2,4-cyclodiphosphate resulting in the release of a cytidine monophosphate and 2-C-methyl-D-erythritol-2,4-cyclodiphosphate. The latter compound then interacts with a reduced flavodoxin through a 1-hydroxy-2-methyl-2-(E)-butenyl 4-diphosphate synthase resulting in the release of a water molecule, a hydrogen ion, an oxidized flavodoxin and a 1-hydroxy-2-methyl-2-(E)-butenyl 4-diphosphate. The compound 1-hydroxy-2-methyl-2-(E)-butenyl 4-diphosphate can interact with an NADPH,a hydrogen ion through a 1-hydroxy-2-methyl-2-(E)-butenyl 4-diphosphate reductase resulting in a NADP, a water molecule and either a Dimethylallylpyrophosphate or a Isopentenyl pyrophosphate. These two last compounds can be are isomers that can be produced through a isopentenyl diphosphate isomerase. Dimethylallylpyrophosphate interacts with the isopentenyl pyrophosphate through a geranyl diphosphate synthase / farnesyl diphosphate synthase resulting in a pyrophosphate and a geranyl--PP. The latter compound interacts with a Isopentenyl pyrophosphate through a geranyl diphosphate synthase / farnesyl diphosphate synthase resulting in the release of a pyrophosphate and a farnesyl pyrophosphate. The latter compound interacts with isopentenyl pyrophosphate either through a undecaprenyl diphosphate synthase resulting in a release of a pyrophosphate and a di-trans,octa-cis-undecaprenyl diphosphate or through a octaprenyl diphosphate synthase resulting in a pyrophosphate and an octaprenyl diphosphate

Pathway: Secondary Metabolites: Methylerythritol Phosphate and Polyisoprenoid Biosynthesis (SMP0447196)